One subsystem of BiGGr 562_33282, a genome-scale metabolic model of Escherichia coli (genome 562.33282): 8 reactions and 2 genes.
The model file names no subsystems; reactions are grouped by the subsystem or pathway that their identifiers have in BiGG, VMH, KEGG or MetaCyc, so a group may be only a fragment of its pathway.

1. NADPHX dehydratase
   ADP(3-) + (S)-NADPHX(4-) → adenosine 5'-monophosphate(2-) + hydron + NADPH(4-) + hydrogenphosphate  (cytosol)
   Genes: MJBJOAOO_04358

2. NADPH hydratase
   water + NADPH(4-) → (R)-NADPHX(4-)  (cytosol)
   Genes: MJBJOAOO_02863

3. NADPHX epimerase
   (R)-NADPHX(4-) ⇌ (S)-NADPHX(4-)  (cytosol)
   Genes: MJBJOAOO_04358

4. NADPH hydratase
   water + NADPH(4-) → (S)-NADPHX(4-)  (cytosol)
   Genes: MJBJOAOO_02863

5. NADH hydratase
   water + NADH(2-) → (R)-NADHX(2-)  (cytosol)
   Genes: MJBJOAOO_02863

6. NADHX epimerase
   (S)-NADHX(2-) ⇌ (R)-NADHX(2-)  (cytosol)
   Genes: MJBJOAOO_04358

7. NADHX dehydratase
   ADP(3-) + (S)-NADHX(2-) → adenosine 5'-monophosphate(2-) + hydron + NADH(2-) + hydrogenphosphate  (cytosol)
   Genes: MJBJOAOO_04358

8. NADH hydratase
   water + NADH(2-) → (S)-NADHX(2-)  (cytosol)
   Genes: MJBJOAOO_02863

Genes: MJBJOAOO_04358, MJBJOAOO_02863

Subsystem: Metabolite Repair